Glycosphingolipid biosynthesis-lacto and neolacto series in Homo sapiens
Subsystem of blankName (saracardoso/Metabolic_Models), a genome-scale metabolic model of Homo sapiens. It holds 40 reactions and 25 genes.

reaction | equation | compartment | EC | gene rule | PMID
MAR00859 | LacCer pool + UDP-N-acetylglucosamine => H+ + lc3Cer + UDP | cytosol | 2.4.1.206 | B3GNT5 | -
MAR00860 | lc3Cer + UDP-galactose => H+ + lc4Cer + UDP | cytosol | 2.4.1.86 | B3GALT2 or B3GALT1 or B3GALT5 | -
MAR00864 | GDP-L-fucose + lc4Cer => GDP + H+ + IV2Fuc-Lc4Cer | cytosol | 2.4.1.69 | FUT1 or FUT2 | - Closed in the default model.
MAR00867 | IV2Fuc-Lc4Cer + UDP-N-acetyl-D-galactosamine => H+ + type I A glycolipid + UDP | cytosol | 2.4.1.40 | ABO | - Closed in the default model.
MAR00870 | GDP-L-fucose + type I A glycolipid => fucacgalfucgalacglcgalgluside heparan sulfate + GDP + H+ | cytosol | 2.4.1.65 | FUT5 or FUT6 or FUT3 | - Closed in the default model.
MAR00868 | IV2Fuc-Lc4Cer + UDP-galactose => H+ + type I B glycolipid + UDP | cytosol | 2.4.1.37 | ABO | - Closed in the default model.
MAR00873 | G00040 + GDP + H+ <=> GDP-L-fucose + type I B glycolipid | cytosol | 2.4.1.65 | FUT5 or FUT6 or FUT3 | -
MAR00866 | G00038 + GDP-L-fucose => GDP + H+ + type I B glycolipid | cytosol | 2.4.1.69 | FUT1 or FUT2 | -
MAR00878 | GDP-L-fucose + sialyl-3-paragloboside => GDP + H+ + IV3NeuAc,III3Fuc-nLc4Cer | cytosol | 2.4.1.152, 2.4.1.- | FUT9 or FUT7 or FUT4 | - Closed in the default model.
MAR00883 | GDP-L-fucose + paragloboside => GDP + H+ + IV2Fuc-nLc4Cer | cytosol | 2.4.1.69 | FUT1 or FUT2 | - Closed in the default model.
MAR00884 | IV2Fuc-nLc4Cer + UDP-N-acetyl-D-galactosamine => H+ + type II A antigen + UDP | cytosol | 2.4.1.40 | ABO | - Closed in the default model.
MAR00885 | type II A antigen + UDP-galactose => G00057 + H+ + UDP | cytosol | 2.4.1.- | - | - Closed in the default model.
MAR00886 | G00057 + GDP-L-fucose => GDP + H+ + type III H glycolipid | cytosol | 2.4.1.69 | FUT1 or FUT2 | - Closed in the default model.
MAR00887 | type III H glycolipid + UDP-N-acetyl-D-galactosamine => H+ + type III A glycolipid + UDP | cytosol | 2.4.1.40 | ABO | - Closed in the default model.
MAR00893 | GDP-L-fucose + nLc8Cer => G00084 + GDP + H+ | cytosol | 2.4.1.152, 2.4.1.65, 2.4.1.- | FUT5 or FUT6 or FUT3 or FUT9 or FUT4 | - Closed in the default model.
MAR00894 | G00084 + GDP-L-fucose => G00085 + GDP + H+ | cytosol | 2.4.1.152, 2.4.1.65, 2.4.1.- | FUT5 or FUT6 or FUT3 or FUT9 or FUT4 | - Closed in the default model.
MAR00895 | G00085 + GDP-L-fucose => G00086 + GDP + H+ | cytosol | 2.4.1.152, 2.4.1.65, 2.4.1.- | FUT5 or FUT6 or FUT3 or FUT9 or FUT4 | - Closed in the default model.
MAR00898 | GDP-L-fucose + nLc6Cer => GDP + H+ + VI2Fuc-nLc6 | cytosol | 2.4.1.69 | FUT1 or FUT2 | - Closed in the default model.
MAR00899 | GDP-L-fucose + VI2Fuc-nLc6 => G00081 + GDP + H+ | cytosol | 2.4.1.152, 2.4.1.65, 2.4.1.- | FUT5 or FUT6 or FUT3 or FUT9 or FUT4 | - Closed in the default model.
MAR00900 | G00081 + GDP-L-fucose => G00082 + GDP + H+ | cytosol | 2.4.1.152, 2.4.1.65, 2.4.1.- | FUT5 or FUT6 or FUT3 or FUT9 or FUT4 | - Closed in the default model.
MAR00901 | UDP-galactose + VI2Fuc-nLc6 => G00083 + H+ + UDP | cytosol | 2.4.1.37 | ABO | - Closed in the default model.
MAR00902 | UDP-N-acetyl-D-galactosamine + VI2Fuc-nLc6 => G00072 + H+ + UDP | cytosol | 2.4.1.40 | ABO | - Closed in the default model.
MAR00903 | G00072 + UDP-galactose => G00073 + H+ + UDP | cytosol | 2.4.1.- | - | - Closed in the default model.
MAR00904 | G00073 + GDP-L-fucose => G00074 + GDP + H+ | cytosol | 2.4.1.69 | FUT1 or FUT2 | - Closed in the default model.
MAR00905 | G00074 + UDP-N-acetyl-D-galactosamine => H+ + type IIIAb + UDP | cytosol | 2.4.1.40 | ABO | - Closed in the default model.
MAR00908 | GDP-L-fucose + iso-nLc8Cer => GDP + H+ + monofucosyllactoisooctaosylceramide | cytosol | 2.4.1.69 | FUT1 or FUT2 | -
MAR00909 | GDP-L-fucose + monofucosyllactoisooctaosylceramide => G00079 + GDP + H+ | cytosol | 2.4.1.69 | FUT1 or FUT2 | -
MAR00911 | GDP-L-fucose + nLc6Cer => GDP + H+ + III3Fuc-nLc6Cer | cytosol | 2.4.1.152, 2.4.1.65, 2.4.1.- | FUT5 or FUT6 or FUT3 or FUT9 or FUT4 | - Closed in the default model.
MAR00865 | lc4Cer + UDP-galactose => G00038 + H+ + UDP | cytosol | 2.4.1.87 | GBGT1 | -
MAR00875 | lc3Cer + UDP-galactose => H+ + paragloboside + UDP | cytosol | 2.4.1.- | B4GALT1 or B4GALT2 or B4GALT4 or B4GALT3 | -
MAR00876 | CMP-N-acetylneuraminate + paragloboside => CMP + H+ + sialyl-3-paragloboside | cytosol | 2.4.99.10 | ST3GAL6 | -
MAR00877 | CMP-N-acetylneuraminate + sialyl-3-paragloboside => 3,8-LD1 + CMP + H+ | cytosol | 2.4.99.8 | ST8SIA1 | -
MAR00889 | paragloboside + UDP-N-acetylglucosamine => H+ + nLc5Cer + UDP | cytosol | 2.4.1.149, 2.4.1.- | B3GNT2 or B4GAT1 or B3GNT4 or B3GNT3 | -
MAR00890 | nLc5Cer + UDP-galactose => H+ + nLc6Cer + UDP | cytosol | 2.4.1.- | B4GALT1 or B4GALT2 or B4GALT4 or B4GALT3 | -
MAR00891 | nLc6Cer + UDP-N-acetylglucosamine => H+ + nLc7Cer + UDP | cytosol | 2.4.1.149, 2.4.1.- | B3GNT2 or B4GAT1 or B3GNT4 or B3GNT3 | - Closed in the default model.
MAR00892 | nLc7Cer + UDP-galactose => H+ + nLc8Cer + UDP | cytosol | 2.4.1.- | B3GNT3 | - Closed in the default model.
MAR00906 | nLc6Cer + UDP-N-acetylglucosamine => G00077 + H+ + UDP | cytosol | 2.4.1.150 | GCNT2 | -
MAR00907 | G00077 + UDP-galactose => H+ + iso-nLc8Cer + UDP | cytosol | 2.4.1.- | - | -
MAR00910 | CMP-N-acetylneuraminate + nLc6Cer => CMP + H+ + VI3NeuAc-nLc6Cer | cytosol | 2.4.99.10 | ST3GAL6 | -
MAR00912 | sphingosine + UDP-galactose <=> H+ + psychosine + UDP | cytosol | 2.4.1.23 | - | -

Genes: B3GNT5, B3GALT2, B3GALT1, B3GALT5, FUT1, FUT2, GBGT1, ABO, FUT5, FUT6, FUT3, B4GALT1, B4GALT2, B4GALT4, B4GALT3, ST3GAL6, ST8SIA1, FUT9, FUT7, FUT4, B3GNT2, B4GAT1, B3GNT4, B3GNT3, GCNT2